Pathway: Metabolic pathways - Staphylococcus arlettae (part 2 of 7)
KEGG pathway sarl01100
Organism: Staphylococcus arlettae (Prokaryotes > Bacteria > Bacilli > Staphylococcus)
Derived from the reference map by orthology, which does not show that the pathway is active here.

[Methionine biosynthesis, aspartate => homoserine => methionine (module M00017, complete in this genome)]
(5) O-Succinyl-L-homoserine <=> L-Cystathionine. O-Succinyl-L-homoserine + L-Cysteine <=> L-Cystathionine + Succinate (R03260, EC 2.5.1.48). Catalysed by cystathionine gamma-synthase: SAP2_24810.
(6) From the product of step 3: L-Homoserine <=> O-Phospho-L-homoserine. ATP + L-Homoserine <=> ADP + O-Phospho-L-homoserine (R01771, EC 2.7.1.39). Catalysed by homoserine kinase: thrB (SAP2_15130).
(7) O-Phospho-L-homoserine <=> L-Cystathionine. Reaction R13363. No gene is listed for this step.
(8) L-Cystathionine <=> L-Homocysteine. L-Cystathionine + H2O <=> L-Homocysteine + Ammonia + Pyruvate (R01286, EC 4.4.1.13). Catalysed by cysteine-S-conjugate beta-lyase: SAP2_24820.
(9) L-Homocysteine <=> L-Methionine. 5-Methyltetrahydrofolate + L-Homocysteine <=> Tetrahydrofolate + L-Methionine (R00946, EC 2.1.1.13). Catalysed by methionine synthase / methylenetetrahydrofolate reductase (NADH): SAP2_24830. Alternatively: 5-Methyltetrahydropteroyltri-L-glutamate + L-Homocysteine <=> Tetrahydropteroyltri-L-glutamate + L-Methionine (R04405, EC 2.1.1.14). Catalysed by 5-methyltetrahydropteroyltriglutamate--homocysteine methyltransferase: metE (SAP2_24840).

[Riboflavin biosynthesis, plants and bacteria, GTP => riboflavin/FMN/FAD (module M00125, complete in this genome)]
(1) GTP <=> 2,5-Diamino-6-(5-phospho-D-ribosylamino)pyrimidin-4(3H)-one. GTP + 4 H2O <=> Formate + 2,5-Diamino-6-(5-phospho-D-ribosylamino)pyrimidin-4(3H)-one + 2 Orthophosphate (R00425, EC 3.5.4.25). Catalysed by 3,4-dihydroxy 2-butanone 4-phosphate synthase / GTP cyclohydrolase II: ribBA (SAP2_10740).
(2) 2,5-Diamino-6-(5-phospho-D-ribosylamino)pyrimidin-4(3H)-one <=> 5-Amino-6-(5'-phosphoribosylamino)uracil. 2,5-Diamino-6-(5-phospho-D-ribosylamino)pyrimidin-4(3H)-one + H2O <=> 5-Amino-6-(5'-phosphoribosylamino)uracil + Ammonia (R03459, EC 3.5.4.26). Catalysed by diaminohydroxyphosphoribosylaminopyrimidine deaminase / 5-amino-6-(5-phosphoribosylamino)uracil reductase: SAP2_10720.
(3) 5-Amino-6-(5'-phosphoribosylamino)uracil <=> 5-Amino-6-(5'-phospho-D-ribitylamino)uracil. 5-Amino-6-(5'-phospho-D-ribitylamino)uracil + NADP+ <=> 5-Amino-6-(5'-phosphoribosylamino)uracil + NADPH + H+ (R03458, EC 1.1.1.193). Catalysed by diaminohydroxyphosphoribosylaminopyrimidine deaminase / 5-amino-6-(5-phosphoribosylamino)uracil reductase: SAP2_10720.
(4) 5-Amino-6-(5'-phospho-D-ribitylamino)uracil <=> 5-Amino-6-(1-D-ribitylamino)uracil. 5-Amino-6-(5'-phospho-D-ribitylamino)uracil + H2O <=> 5-Amino-6-(1-D-ribitylamino)uracil + Orthophosphate (R07280, EC 3.1.3.104). Catalysed by FMN hydrolase / 5-amino-6-(5-phospho-D-ribitylamino)uracil phosphatase: SAP2_04880; 5-amino-6-(5-phospho-D-ribitylamino)uracil phosphatase: SAP2_18410.
(5) New starting compound: D-Ribulose 5-phosphate <=> L-3,4-Dihydroxybutan-2-one 4-phosphate. D-Ribulose 5-phosphate <=> L-3,4-Dihydroxybutan-2-one 4-phosphate + Formate (R07281, EC 4.1.99.12). Catalysed by 3,4-dihydroxy 2-butanone 4-phosphate synthase / GTP cyclohydrolase II: ribBA.
(6) 5-Amino-6-(1-D-ribitylamino)uracil + L-3,4-Dihydroxybutan-2-one 4-phosphate <=> 6,7-Dimethyl-8-(D-ribityl)lumazine. 5-Amino-6-(1-D-ribitylamino)uracil + L-3,4-Dihydroxybutan-2-one 4-phosphate <=> 6,7-Dimethyl-8-(D-ribityl)lumazine + 2 H2O + Orthophosphate (R04457, EC 2.5.1.78). Catalysed by 6,7-dimethyl-8-ribityllumazine synthase: ribH (SAP2_10750).
(7) 6,7-Dimethyl-8-(D-ribityl)lumazine <=> Riboflavin. 2 6,7-Dimethyl-8-(D-ribityl)lumazine <=> Riboflavin + 5-Amino-6-(1-D-ribitylamino)uracil (R00066, EC 2.5.1.9). Catalysed by riboflavin synthase: SAP2_10730.
(8) Riboflavin <=> FMN. ATP + Riboflavin <=> ADP + FMN (R00549, EC 2.7.1.26). Catalysed by riboflavin kinase / FMN adenylyltransferase: SAP2_15710.
(9) FMN <=> FAD. ATP + FMN <=> Diphosphate + FAD (R00161, EC 2.7.7.2). Catalysed by riboflavin kinase / FMN adenylyltransferase: SAP2_15710.

[Gluconeogenesis, oxaloacetate => fructose-6P (module M00003, complete in this genome)]
(1) Oxaloacetate <=> Phosphoenolpyruvate. ATP + Oxaloacetate <=> ADP + Phosphoenolpyruvate + CO2 (R00341, EC 4.1.1.49). Catalysed by phosphoenolpyruvate carboxykinase (ATP): pckA (SAP2_10570).
(2) Phosphoenolpyruvate <=> 2-Phospho-D-glycerate. Reaction R00658 (eno), as in step 9 of module M00001.
(3) 2-Phospho-D-glycerate <=> 3-Phospho-D-glycerate. Reaction R01518 (gpmA, SAP2_24090, gpmI), as in step 8 of module M00001.
(4) 3-Phospho-D-glycerate <=> 3-Phospho-D-glyceroyl phosphate. Reaction R01512 (pgk), as in step 7 of module M00001.
(5) 3-Phospho-D-glyceroyl phosphate <=> D-Glyceraldehyde 3-phosphate. Reaction R01061 (SAP2_19910, gapA2), as in step 6 of module M00001. Alternatively: Reaction R01063 (gapA2), as in step 6 of module M00001.
(6) D-Glyceraldehyde 3-phosphate <=> Glycerone phosphate. Reaction R01015 (tpiA), as in step 5 of module M00001.
(7) Glycerone phosphate + D-Glyceraldehyde 3-phosphate <=> D-Fructose 1,6-bisphosphate. Reaction R01068 (fda, fba), as in step 4 of module M00001.
(8) D-Fructose 1,6-bisphosphate <=> D-Fructose 6-phosphate. D-Fructose 1,6-bisphosphate + H2O <=> D-Fructose 6-phosphate + Orthophosphate (R00762, EC 3.1.3.11). Catalysed by fructose-1,6-bisphosphatase III: fbp (SAP2_05020).

[Menaquinone biosynthesis, chorismate (+ polyprenyl-PP) => menaquinol (module M00116, complete in this genome)]
(1) Chorismate <=> Isochorismate (R01717, EC 5.4.4.2). Catalysed by menaquinone-specific isochorismate synthase: SAP2_17840.
(2) Isochorismate <=> 2-Succinyl-5-enolpyruvyl-6-hydroxy-3-cyclohexene-1-carboxylate. Isochorismate + 2-Oxoglutarate <=> 2-Succinyl-5-enolpyruvyl-6-hydroxy-3-cyclohexene-1-carboxylate + CO2 (R08165, EC 2.2.1.9). Catalysed by 2-succinyl-5-enolpyruvyl-6-hydroxy-3-cyclohexene-1-carboxylate synthase: menD (SAP2_17830).
(3) 2-Succinyl-5-enolpyruvyl-6-hydroxy-3-cyclohexene-1-carboxylate <=> (1R,6R)-6-Hydroxy-2-succinylcyclohexa-2,4-diene-1-carboxylate. 2-Succinyl-5-enolpyruvyl-6-hydroxy-3-cyclohexene-1-carboxylate <=> (1R,6R)-6-Hydroxy-2-succinylcyclohexa-2,4-diene-1-carboxylate + Pyruvate (R08166, EC 4.2.99.20). Catalysed by 2-succinyl-6-hydroxy-2,4-cyclohexadiene-1-carboxylate synthase: menH (SAP2_17820).
(4) (1R,6R)-6-Hydroxy-2-succinylcyclohexa-2,4-diene-1-carboxylate <=> 2-Succinylbenzoate. 2-Succinylbenzoate + H2O <=> (1R,6R)-6-Hydroxy-2-succinylcyclohexa-2,4-diene-1-carboxylate (R04031, EC 4.2.1.113). Catalysed by o-succinylbenzoate synthase: menC (SAP2_10510).
(5) 2-Succinylbenzoate <=> 2-Succinylbenzoyl-CoA. ATP + 2-Succinylbenzoate + CoA <=> AMP + Diphosphate + 2-Succinylbenzoyl-CoA (R04030, EC 6.2.1.26). Catalysed by o-succinylbenzoate---CoA ligase: menE (SAP2_10500).
(6) 2-Succinylbenzoyl-CoA <=> 1,4-Dihydroxy-2-naphthoyl-CoA. 2-Succinylbenzoyl-CoA <=> 1,4-Dihydroxy-2-naphthoyl-CoA + H2O (R07263, EC 4.1.3.36). Catalysed by naphthoate synthase: menB (SAP2_17810).
(7) 1,4-Dihydroxy-2-naphthoyl-CoA <=> 1,4-Dihydroxy-2-naphthoate. 1,4-Dihydroxy-2-naphthoyl-CoA + H2O <=> 1,4-Dihydroxy-2-naphthoate + CoA (R07262, EC 3.1.2.28). Catalysed by 1,4-dihydroxy-2-naphthoyl-CoA hydrolase: SAP2_18690.
(8) 1,4-Dihydroxy-2-naphthoate + all-trans-Polyprenyl diphosphate <=> Demethylmenaquinol. all-trans-Polyprenyl diphosphate + 1,4-Dihydroxy-2-naphthoate <=> Demethylmenaquinol + Diphosphate + CO2 (R10757, EC 2.5.1.74). Catalysed by 1,4-dihydroxy-2-naphthoate polyprenyltransferase: menA (SAP2_17850).
(9) Demethylmenaquinol <=> Menaquinol. Demethylmenaquinol + S-Adenosyl-L-methionine <=> Menaquinol + S-Adenosyl-L-homocysteine (R09736, EC 2.1.1.163). Catalysed by demethylmenaquinone methyltransferase / 2-methoxy-6-polyprenyl-1,4-benzoquinol methylase: menG (SAP2_13710).

[Heme biosynthesis, bacteria, glutamyl-tRNA => coproporphyrin III => heme (module M00926, complete in this genome)]
(1) L-Glutamyl-tRNA(Glu) <=> (S)-4-Amino-5-oxopentanoate. L-Glutamyl-tRNA(Glu) + NADPH + H+ <=> (S)-4-Amino-5-oxopentanoate + tRNA(Glu) + NADP+ (R04109, EC 1.2.1.70). Catalysed by glutamyl-tRNA reductase: hemA (SAP2_11710).
(2) (S)-4-Amino-5-oxopentanoate <=> 5-Aminolevulinate. 5-Aminolevulinate <=> (S)-4-Amino-5-oxopentanoate (R02272, EC 5.4.3.8). Catalysed by glutamate-1-semialdehyde 2,1-aminomutase: hemL2 (SAP2_09900), hemL1 (SAP2_11770).
(3) 5-Aminolevulinate <=> Porphobilinogen. 2 5-Aminolevulinate <=> Porphobilinogen + 2 H2O (R00036, EC 4.2.1.24). Catalysed by porphobilinogen synthase: hemB (SAP2_11760).
(4) Porphobilinogen <=> Hydroxymethylbilane. 4 Porphobilinogen + H2O <=> Hydroxymethylbilane + 4 Ammonia (R00084, EC 2.5.1.61). Catalysed by hydroxymethylbilane synthase: hemC (SAP2_11740).
(5) Hydroxymethylbilane <=> Uroporphyrinogen III. Hydroxymethylbilane <=> Uroporphyrinogen III + H2O (R03165, EC 4.2.1.75). Catalysed by uroporphyrinogen-III synthase: SAP2_11750.
(6) Uroporphyrinogen III <=> Coproporphyrinogen III. Uroporphyrinogen III <=> Coproporphyrinogen III + 4 CO2 (R03197, EC 4.1.1.37). Catalysed by uroporphyrinogen decarboxylase: hemE (SAP2_10220).
(7) Coproporphyrinogen III <=> Coproporphyrin III. Coproporphyrinogen III + 3 Oxygen <=> Coproporphyrin III + 3 Hydrogen peroxide (R04178, EC 1.3.3.15). Catalysed by protoporphyrinogen/coproporphyrinogen III oxidase: SAP2_10240.
(8) Coproporphyrin III <=> Fe-coproporphyrin III. Fe-coproporphyrin III + 2 H+ <=> Coproporphyrin III + Fe2+ (R11329, EC 4.99.1.9). Catalysed by protoporphyrin/coproporphyrin ferrochelatase: hemH (SAP2_10230).
(9) Fe-coproporphyrin III <=> Heme. Fe-coproporphyrin III + 2 Hydrogen peroxide <=> Heme + 2 CO2 + 4 H2O (R11522, EC 1.3.98.5). Catalysed by hydrogen peroxide-dependent heme synthase: SAP2_21780.

[Deoxyribonucleotide biosynthesis, ADP/GDP/CDP/UDP => dATP/dGTP/dCTP/dUTP (module M00053, complete in this genome)]
(1) ADP <=> dADP. dADP + Thioredoxin disulfide + H2O <=> Thioredoxin + ADP (R02017, EC 1.17.4.1). Catalysed by ribonucleoside-diphosphate reductase alpha chain: SAP2_20420; ribonucleoside-diphosphate reductase beta chain: nrdF (SAP2_20410).
(2) dADP <=> dATP. ATP + dADP <=> ADP + dATP (R01137, EC 2.7.4.6). Catalysed by nucleoside-diphosphate kinase: ndk (SAP2_13730).
(3) New starting compound: GDP <=> dGDP. dGDP + Thioredoxin disulfide + H2O <=> GDP + Thioredoxin (R02019, EC 1.17.4.1). Catalysed by ribonucleoside-diphosphate reductase alpha chain: SAP2_20420; ribonucleoside-diphosphate reductase beta chain: nrdF.
(4) dGDP <=> dGTP. ATP + dGDP <=> ADP + dGTP (R01857, EC 2.7.4.6). Catalysed by nucleoside-diphosphate kinase: ndk.
(5) New starting compound: CDP <=> dCDP. dCDP + Thioredoxin disulfide + H2O <=> Thioredoxin + CDP (R02024, EC 1.17.4.1). Catalysed by ribonucleoside-diphosphate reductase alpha chain: SAP2_20420; ribonucleoside-diphosphate reductase beta chain: nrdF.
(6) dCDP <=> dCTP. ATP + dCDP <=> ADP + dCTP (R02326, EC 2.7.4.6). Catalysed by nucleoside-diphosphate kinase: ndk.
(7) New starting compound: UDP <=> dUDP. dUDP + Thioredoxin disulfide + H2O <=> Thioredoxin + UDP (R02018, EC 1.17.4.1). Catalysed by ribonucleoside-diphosphate reductase alpha chain: SAP2_20420; ribonucleoside-diphosphate reductase beta chain: nrdF.
(8) dUDP <=> dUTP. ATP + dUDP <=> ADP + dUTP (R02331, EC 2.7.4.6). Catalysed by nucleoside-diphosphate kinase: ndk.

[Siroheme biosynthesis, glutamyl-tRNA => siroheme (module M00846, complete in this genome)]
(1) L-Glutamyl-tRNA(Glu) <=> (S)-4-Amino-5-oxopentanoate. Reaction R04109 (hemA), as in step 1 of module M00926.
(2) (S)-4-Amino-5-oxopentanoate <=> 5-Aminolevulinate. Reaction R02272 (hemL2, hemL1), as in step 2 of module M00926.
(3) 5-Aminolevulinate <=> Porphobilinogen. Reaction R00036 (hemB), as in step 3 of module M00926.
(4) Porphobilinogen <=> Hydroxymethylbilane. Reaction R00084 (hemC), as in step 4 of module M00926.
(5) Hydroxymethylbilane <=> Uroporphyrinogen III. Reaction R03165 (SAP2_11750), as in step 5 of module M00926.
(6) Uroporphyrinogen III <=> Precorrin 2. 2 S-Adenosyl-L-methionine + Uroporphyrinogen III <=> 2 S-Adenosyl-L-homocysteine + Precorrin 2 (R03194, EC 2.1.1.107). Catalysed by uroporphyrin-III C-methyltransferase: SAP2_03000.
(7) Precorrin 2 <=> Sirohydrochlorin. Precorrin 2 + NAD+ <=> Sirohydrochlorin + NADH + H+ (R03947, EC 1.3.1.76). Catalysed by precorrin-2 dehydrogenase: SAP2_03020.
(8) Sirohydrochlorin <=> Siroheme. Siroheme + 2 H+ <=> Fe2+ + Sirohydrochlorin (R02864, EC 4.99.1.4). Catalysed by sirohydrochlorin ferrochelatase: SAP2_03010.

[PreQ1 biosynthesis, GTP => 7-Aminomethyl-7-deazaguanine (module M00988, complete in this genome)]
(1) GTP <=> Formamidopyrimidine nucleoside triphosphate. Reaction R00428 (folE2), as in step 1 of module M00126.
(2) Formamidopyrimidine nucleoside triphosphate <=> 2,5-Diaminopyrimidine nucleoside triphosphate. Reaction R05046 (folE2), as in step 2 of module M00126.
(3) 2,5-Diaminopyrimidine nucleoside triphosphate <=> 2,5-Diamino-6-(5'-triphosphoryl-3',4'-trihydroxy-2'-oxopentyl)-amino-4-oxopyrimidine. Reaction R05048 (folE2), as in step 3 of module M00126.
(4) 2,5-Diamino-6-(5'-triphosphoryl-3',4'-trihydroxy-2'-oxopentyl)-amino-4-oxopyrimidine <=> 7,8-Dihydroneopterin 3'-triphosphate. Reaction R04639 (folE2), as in step 4 of module M00126.
(5) 7,8-Dihydroneopterin 3'-triphosphate <=> 6-Carboxy-5,6,7,8-tetrahydropterin. 7,8-Dihydroneopterin 3'-triphosphate + H2O <=> 6-Carboxy-5,6,7,8-tetrahydropterin + Acetaldehyde + Triphosphate (R09959, EC 4.1.2.50). Catalysed by 6-pyruvoyltetrahydropterin/6-carboxytetrahydropterin synthase: SAP2_04160, SAP2_20640.
(6) 6-Carboxy-5,6,7,8-tetrahydropterin <=> 7-Carboxy-7-carbaguanine. 6-Carboxy-5,6,7,8-tetrahydropterin <=> 7-Carboxy-7-carbaguanine + Ammonia (R10002, EC 4.3.99.3). Catalysed by 7-carboxy-7-deazaguanine synthase: queE (SAP2_20650).
(7) 7-Carboxy-7-carbaguanine <=> 7-Cyano-7-carbaguanine. 2 ATP + Ammonia + 7-Carboxy-7-carbaguanine <=> 2 AMP + 2 Diphosphate + 7-Cyano-7-carbaguanine (R09978, EC 6.3.4.20). Catalysed by 7-cyano-7-deazaguanine synthase: queC (SAP2_20630).
(8) 7-Cyano-7-carbaguanine <=> 7-Aminomethyl-7-carbaguanine. 7-Aminomethyl-7-carbaguanine + 2 NADP+ <=> 7-Cyano-7-carbaguanine + 2 NADPH + 2 H+ (R07605, EC 1.7.1.13). Catalysed by 7-cyano-7-deazaguanine reductase: queF (SAP2_20450).

[Shikimate pathway, phosphoenolpyruvate + erythrose-4P => chorismate (module M00022, complete in this genome)]
(1) Phosphoenolpyruvate + D-Erythrose 4-phosphate <=> 2-Dehydro-3-deoxy-D-arabino-heptonate 7-phosphate. Phosphoenolpyruvate + D-Erythrose 4-phosphate + H2O <=> 2-Dehydro-3-deoxy-D-arabino-heptonate 7-phosphate + Orthophosphate (R01826, EC 2.5.1.54). Catalysed by 3-deoxy-7-phosphoheptulonate synthase / chorismate mutase: SAP2_11040.
(2) 2-Dehydro-3-deoxy-D-arabino-heptonate 7-phosphate <=> 3-Dehydroquinate. 2-Dehydro-3-deoxy-D-arabino-heptonate 7-phosphate <=> 3-Dehydroquinate + Orthophosphate (R03083, EC 4.2.3.4). Catalysed by 3-dehydroquinate synthase: aroB (SAP2_13750).
(3) 3-Dehydroquinate <=> 3-Dehydroshikimate. 3-Dehydroquinate <=> 3-Dehydroshikimate + H2O (R03084, EC 4.2.1.10). Catalysed by 3-dehydroquinate dehydratase I: aroD (SAP2_19090).
(4) 3-Dehydroshikimate <=> Shikimate. Shikimate + NADP+ <=> 3-Dehydroshikimate + NADPH + H+ (R02413, EC 1.1.1.25). Catalysed by shikimate dehydrogenase: aroE (SAP2_12540).
(5) Shikimate <=> Shikimate 3-phosphate. ATP + Shikimate <=> ADP + Shikimate 3-phosphate (R02412, EC 2.7.1.71). Catalysed by shikimate kinase: aroK (SAP2_13120).
(6) Shikimate 3-phosphate <=> 5-O-(1-Carboxyvinyl)-3-phosphoshikimate. Phosphoenolpyruvate + Shikimate 3-phosphate <=> Orthophosphate + 5-O-(1-Carboxyvinyl)-3-phosphoshikimate (R03460, EC 2.5.1.19). Catalysed by 3-phosphoshikimate 1-carboxyvinyltransferase: aroA (SAP2_13760).
(7) 5-O-(1-Carboxyvinyl)-3-phosphoshikimate <=> Chorismate. 5-O-(1-Carboxyvinyl)-3-phosphoshikimate <=> Chorismate + Orthophosphate (R01714, EC 4.2.3.5). Catalysed by chorismate synthase: aroC (SAP2_13740).

[Staphyloferrin B biosynthesis, L-serine => staphyloferrin B (module M00875, complete in this genome)]
(1) L-Serine <=> O-Phospho-L-serine. ATP + L-Serine <=> ADP + O-Phospho-L-serine (R12344, EC 2.7.1.225). Catalysed by L-serine kinase (ATP) / ParB family transcriptional regulator, heme-responsive regulator: SAP2_02110.
(2) O-Phospho-L-serine <=> N-[(2S)-2-Amino-2-carboxyethyl]-L-glutamate. O-Phospho-L-serine + L-Glutamate <=> N-[(2S)-2-Amino-2-carboxyethyl]-L-glutamate + Orthophosphate (R11705, EC 2.5.1.140). Catalysed by N-(2-amino-2-carboxyethyl)-L-glutamate synthase: sbnA (SAP2_02030).
(3) N-[(2S)-2-Amino-2-carboxyethyl]-L-glutamate <=> L-2,3-Diaminopropanoate. N-[(2S)-2-Amino-2-carboxyethyl]-L-glutamate + NAD+ + H2O <=> 2-Oxoglutarate + L-2,3-Diaminopropanoate + NADH + H+ (R11655, EC 1.5.1.51). Catalysed by N-[(2S)-2-amino-2-carboxyethyl]-L-glutamate dehydrogenase: SAP2_02040.
(4) L-2,3-Diaminopropanoate + Citrate <=> 2-[(L-Alanin-3-ylcarbamoyl)methyl]-2-hydroxybutanedioate. ATP + L-2,3-Diaminopropanoate + Citrate <=> AMP + Diphosphate + 2-[(L-Alanin-3-ylcarbamoyl)methyl]-2-hydroxybutanedioate (R12308, EC 6.3.2.54). Catalysed by L-2,3-diaminopropanoate---citrate ligase: SAP2_02070.
(5) 2-[(L-Alanin-3-ylcarbamoyl)methyl]-2-hydroxybutanedioate <=> 2-[(2-Aminoethylcarbamoyl)methyl]-2-hydroxybutanedioate. 2-[(L-Alanin-3-ylcarbamoyl)methyl]-2-hydroxybutanedioate <=> 2-[(2-Aminoethylcarbamoyl)methyl]-2-hydroxybutanedioate + CO2 (R12309, EC 4.1.1.117). Catalysed by 2-[(L-alanin-3-ylcarbamoyl)methyl]-2-hydroxybutanedioate decarboxylase: SAP2_02100.
(6) 2-[(2-Aminoethylcarbamoyl)methyl]-2-hydroxybutanedioate <=> 2-[(L-Alanin-3-ylcarbamoyl)methyl]-3-(2-aminoethylcarbamoyl)-2-hydroxypropanoate. ATP + 2-[(2-Aminoethylcarbamoyl)methyl]-2-hydroxybutanedioate + L-2,3-Diaminopropanoate <=> AMP + Diphosphate + 2-[(L-Alanin-3-ylcarbamoyl)methyl]-3-(2-aminoethylcarbamoyl)-2-hydroxypropanoate (R12311, EC 6.3.2.55). Catalysed by 2-[(L-alanin-3-ylcarbamoyl)methyl]-3-(2-aminoethylcarbamoyl)-2-hydroxypropanoate/diaminobutyryl-citryl-ethanolamine synthase: SAP2_02080.
(7) 2-[(L-Alanin-3-ylcarbamoyl)methyl]-3-(2-aminoethylcarbamoyl)-2-hydroxypropanoate <=> Staphyloferrin B. ATP + 2-[(L-Alanin-3-ylcarbamoyl)methyl]-3-(2-aminoethylcarbamoyl)-2-hydroxypropanoate + 2-Oxoglutarate <=> AMP + Diphosphate + Staphyloferrin B (R12312, EC 6.3.2.56). Catalysed by staphyloferrin B/achromobactin synthase: SAP2_02050.

[UDP-MurNAc biosynthesis, Fru-6P => UDP-MurNAc (module M00995, complete in this genome)]
(1) D-Fructose 6-phosphate <=> D-Glucosamine 6-phosphate. L-Glutamine + D-Fructose 6-phosphate <=> L-Glutamate + D-Glucosamine 6-phosphate (R00768, EC 2.6.1.16). Catalysed by glutamine---fructose-6-phosphate transaminase (isomerizing): glmS (SAP2_07970).
(2) D-Glucosamine 6-phosphate <=> alpha-D-Glucosamine 1-phosphate. alpha-D-Glucosamine 1-phosphate <=> D-Glucosamine 6-phosphate (R02060, EC 5.4.2.10). Catalysed by phosphoglucosamine mutase: glmM (SAP2_07910).
(3) alpha-D-Glucosamine 1-phosphate <=> N-Acetyl-alpha-D-glucosamine 1-phosphate. Acetyl-CoA + alpha-D-Glucosamine 1-phosphate <=> CoA + N-Acetyl-alpha-D-glucosamine 1-phosphate (R05332, EC 2.3.1.157). Catalysed by bifunctional UDP-N-acetylglucosamine pyrophosphorylase / glucosamine-1-phosphate N-acetyltransferase: glmU (SAP2_23340).
(4) N-Acetyl-alpha-D-glucosamine 1-phosphate <=> UDP-N-acetyl-alpha-D-glucosamine. UTP + N-Acetyl-alpha-D-glucosamine 1-phosphate <=> Diphosphate + UDP-N-acetyl-alpha-D-glucosamine (R00416, EC 2.7.7.23). Catalysed by bifunctional UDP-N-acetylglucosamine pyrophosphorylase / glucosamine-1-phosphate N-acetyltransferase: glmU.
(5) UDP-N-acetyl-alpha-D-glucosamine <=> UDP-N-acetyl-3-(1-carboxyvinyl)-D-glucosamine. Phosphoenolpyruvate + UDP-N-acetyl-alpha-D-glucosamine <=> UDP-N-acetyl-3-(1-carboxyvinyl)-D-glucosamine + Orthophosphate (R00660, EC 2.5.1.7). Catalysed by UDP-N-acetylglucosamine 1-carboxyvinyltransferase: murA2 (SAP2_08260), murA (SAP2_08500).
(6) UDP-N-acetyl-3-(1-carboxyvinyl)-D-glucosamine <=> UDP-N-acetylmuramate. UDP-N-acetylmuramate + NAD+ <=> UDP-N-acetyl-3-(1-carboxyvinyl)-D-glucosamine + NADH + H+ (R03191, EC 1.3.1.98). Catalysed by UDP-N-acetylmuramate dehydrogenase: murB (SAP2_20350). Alternatively: UDP-N-acetylmuramate + NADP+ <=> UDP-N-acetyl-3-(1-carboxyvinyl)-D-glucosamine + NADPH + H+ (R03192, EC 1.3.1.98). Catalysed by UDP-N-acetylmuramate dehydrogenase: murB.

[Tryptophan biosynthesis, chorismate => tryptophan (module M00023, complete in this genome)]
(1) Chorismate <=> Anthranilate. Chorismate + Ammonia <=> Anthranilate + Pyruvate + H2O (R00985, EC 4.1.3.27). Catalysed by anthranilate synthase component I: SAP2_14640; anthranilate synthase component II: SAP2_14630. Alternatively: Chorismate + L-Glutamine <=> Anthranilate + Pyruvate + L-Glutamate (R00986, EC 4.1.3.27). Catalysed by anthranilate synthase component I: SAP2_14640; anthranilate synthase component II: SAP2_14630.
(2) Anthranilate <=> N-(5-Phospho-D-ribosyl)anthranilate. N-(5-Phospho-D-ribosyl)anthranilate + Diphosphate <=> Anthranilate + 5-Phospho-alpha-D-ribose 1-diphosphate (R01073, EC 2.4.2.18). Catalysed by anthranilate phosphoribosyltransferase: trpD (SAP2_14620).
(3) N-(5-Phospho-D-ribosyl)anthranilate <=> 1-(2-Carboxyphenylamino)-1-deoxy-D-ribulose 5-phosphate (R03509, EC 5.3.1.24). Catalysed by phosphoribosylanthranilate isomerase: trpF (SAP2_14600).
(4) 1-(2-Carboxyphenylamino)-1-deoxy-D-ribulose 5-phosphate <=> Indoleglycerol phosphate. 1-(2-Carboxyphenylamino)-1-deoxy-D-ribulose 5-phosphate <=> Indoleglycerol phosphate + CO2 + H2O (R03508, EC 4.1.1.48). Catalysed by indole-3-glycerol phosphate synthase: trpC (SAP2_14610).
(5) Indoleglycerol phosphate <=> L-Tryptophan. L-Serine + Indoleglycerol phosphate <=> L-Tryptophan + D-Glyceraldehyde 3-phosphate + H2O (R02722, EC 4.2.1.20). Catalysed by tryptophan synthase alpha chain: trpA (SAP2_14580); tryptophan synthase beta chain: trpB (SAP2_14590).

[Guanine ribonucleotide biosynthesis, IMP => GDP,GTP (module M00050, complete in this genome)]
(1) IMP <=> Xanthosine 5'-phosphate. IMP + NAD+ + H2O <=> Xanthosine 5'-phosphate + NADH + H+ (R01130, EC 1.1.1.205). Catalysed by IMP dehydrogenase: guaB (SAP2_23930).
(2) Xanthosine 5'-phosphate <=> GMP. ATP + Xanthosine 5'-phosphate + Ammonia <=> AMP + Diphosphate + GMP (R01230, EC 6.3.5.2). Catalysed by GMP synthase (glutamine-hydrolysing): guaA (SAP2_23920). Alternatively: ATP + Xanthosine 5'-phosphate + L-Glutamine + H2O <=> AMP + Diphosphate + GMP + L-Glutamate (R01231, EC 6.3.5.2). Catalysed by GMP synthase (glutamine-hydrolysing): guaA.
(3) GMP <=> GDP. ATP + GMP <=> ADP + GDP (R00332, EC 2.7.4.8). Catalysed by guanylate kinase: gmk (SAP2_16370).
(4) GDP <=> GTP. ATP + GDP <=> ADP + GTP (R00330, EC 2.7.4.6). Catalysed by nucleoside-diphosphate kinase: ndk.

[Pyrimidine ribonucleotide biosynthesis, UMP => UDP/UTP,CDP/CTP (module M00052, complete in this genome)]
(1) UMP <=> UDP. ATP + UMP <=> ADP + UDP (R00158, EC 2.7.4.22). Catalysed by uridylate kinase: pyrH (SAP2_15870).
(2) UDP <=> UTP. ATP + UDP <=> ADP + UTP (R00156, EC 2.7.4.6). Catalysed by nucleoside-diphosphate kinase: ndk.
(3) UTP <=> CTP. ATP + UTP + Ammonia <=> ADP + Orthophosphate + CTP (R00571, EC 6.3.4.2). Catalysed by CTP synthase: pyrG (SAP2_08230). Alternatively: ATP + UTP + L-Glutamine + H2O <=> ADP + Orthophosphate + CTP + L-Glutamate (R00573, EC 6.3.4.2). Catalysed by CTP synthase: pyrG.
(4) CTP <=> CDP. ATP + CDP <=> ADP + CTP (R00570, EC 2.7.4.6). Catalysed by nucleoside-diphosphate kinase: ndk.

[NAD biosynthesis, aspartate => quinolinate => NAD (module M00115, complete in this genome)]
(1) L-Aspartate <=> Iminoaspartate. L-Aspartate + Oxygen <=> Iminoaspartate + Hydrogen peroxide (R00481, EC 1.4.3.16). Catalysed by L-aspartate oxidase: nadB (SAP2_24240).
(2) Iminoaspartate <=> Quinolinate. Quinolinate + 2 H2O + Orthophosphate <=> Iminoaspartate + Glycerone phosphate (R04292, EC 2.5.1.72). Catalysed by quinolinate synthase: nadA (SAP2_24220).
(3) Quinolinate <=> Nicotinate D-ribonucleotide. Nicotinate D-ribonucleotide + Diphosphate + CO2 <=> Quinolinate + 5-Phospho-alpha-D-ribose 1-diphosphate (R03348, EC 2.4.2.19). Catalysed by nicotinate-nucleotide pyrophosphorylase (carboxylating): nadC (SAP2_24230).
(4) Nicotinate D-ribonucleotide <=> Deamino-NAD+. ATP + Nicotinate D-ribonucleotide <=> Diphosphate + Deamino-NAD+ (R03005, EC 2.7.7.18). Catalysed by nicotinate-nucleotide adenylyltransferase: nadD (SAP2_12560).
(5) Deamino-NAD+ <=> NAD+. ATP + Deamino-NAD+ + Ammonia <=> AMP + Diphosphate + NAD+ (R00189, EC 6.3.1.5). Catalysed by NAD+ synthase: nadE (SAP2_09430).

[Pantothenate biosynthesis, valine/L-aspartate => pantothenate (module M00119, complete in this genome)]
(1) L-Valine <=> 3-Methyl-2-oxobutanoic acid. Reaction R01214 (SAP2_22080), as in step 5 of module M00019.
(2) 3-Methyl-2-oxobutanoic acid <=> 2-Dehydropantoate. 5,10-Methylenetetrahydrofolate + 3-Methyl-2-oxobutanoic acid + H2O <=> Tetrahydrofolate + 2-Dehydropantoate (R01226, EC 2.1.2.11). Catalysed by 3-methyl-2-oxobutanoate hydroxymethyltransferase: panB (SAP2_03500).
(3) 2-Dehydropantoate <=> (R)-Pantoate. (R)-Pantoate + NADP+ <=> 2-Dehydropantoate + NADPH + H+ (R02472, EC 1.1.1.169). Catalysed by 2-dehydropantoate 2-reductase: SAP2_01310, SAP2_03490, SAP2_03800.
(4) New starting compound: L-Aspartate <=> beta-Alanine. L-Aspartate <=> beta-Alanine + CO2 (R00489, EC 4.1.1.11). Catalysed by aspartate 1-decarboxylase: panD (SAP2_03520).
(5) (R)-Pantoate + beta-Alanine <=> Pantothenate. ATP + (R)-Pantoate + beta-Alanine <=> AMP + Diphosphate + Pantothenate (R02473, EC 6.3.2.1). Catalysed by pantoate--beta-alanine ligase: panC (SAP2_03510).

[Coenzyme A biosynthesis, pantothenate => CoA (module M00120, complete in this genome)]
(1) Pantothenate <=> D-4'-Phosphopantothenate. ATP + Pantothenate <=> ADP + D-4'-Phosphopantothenate (R03018, EC 2.7.1.33). Catalysed by type I pantothenate kinase: coaA (SAP2_03260); type II pantothenate kinase: coaW (SAP2_08200).
(2) D-4'-Phosphopantothenate <=> (R)-4'-Phosphopantothenoyl-L-cysteine. CTP + D-4'-Phosphopantothenate + L-Cysteine <=> CMP + Diphosphate + (R)-4'-Phosphopantothenoyl-L-cysteine (R04231, EC 6.3.2.5). Catalysed by phosphopantothenoylcysteine decarboxylase / phosphopantothenate---cysteine ligase: SAP2_16350.
(3) (R)-4'-Phosphopantothenoyl-L-cysteine <=> Pantetheine 4'-phosphate. (R)-4'-Phosphopantothenoyl-L-cysteine <=> Pantetheine 4'-phosphate + CO2 (R03269, EC 4.1.1.36). Catalysed by phosphopantothenoylcysteine decarboxylase / phosphopantothenate---cysteine ligase: SAP2_16350.
(4) Pantetheine 4'-phosphate <=> Dephospho-CoA. ATP + Pantetheine 4'-phosphate <=> Diphosphate + Dephospho-CoA (R03035, EC 2.7.7.3). Catalysed by pantetheine-phosphate adenylyltransferase: coaD (SAP2_16960).
(5) Dephospho-CoA <=> CoA. ATP + Dephospho-CoA <=> ADP + CoA (R00130, EC 2.7.1.24). Catalysed by dephospho-CoA kinase: coaE (SAP2_11560).

[Molybdenum cofactor biosynthesis, GTP => molybdenum cofactor (module M00880, complete in this genome)]
(1) GTP <=> (8S)-3',8-Cyclo-7,8-dihydroguanosine 5'-triphosphate. GTP + S-Adenosyl-L-methionine + Reduced acceptor <=> (8S)-3',8-Cyclo-7,8-dihydroguanosine 5'-triphosphate + 5'-Deoxyadenosine + L-Methionine + Acceptor (R09394, EC 4.1.99.22). Catalysed by GTP 3',8-cyclase: moaA (SAP2_07180).
(2) (8S)-3',8-Cyclo-7,8-dihydroguanosine 5'-triphosphate <=> Precursor Z. (8S)-3',8-Cyclo-7,8-dihydroguanosine 5'-triphosphate + H2O <=> Precursor Z + Diphosphate (R11372, EC 4.6.1.17). Catalysed by cyclic pyranopterin monophosphate synthase: moaC (SAP2_07120).
(3) Precursor Z <=> Molybdopterin. Precursor Z + 2 Thiocarboxy-[sulfur-carrier protein] <=> Molybdopterin + 2 Sulfur-carrier protein (R09395, EC 2.8.1.12). Catalysed by molybdopterin synthase catalytic subunit: SAP2_07150.
(4) Molybdopterin <=> Adenylated molybdopterin. ATP + Molybdopterin <=> Diphosphate + Adenylated molybdopterin (R09726, EC 2.7.7.75). Catalysed by molybdopterin adenylyltransferase: SAP2_07110.
(5) Adenylated molybdopterin <=> Molybdoenzyme molybdenum cofactor. Adenylated molybdopterin + Molybdate <=> Molybdoenzyme molybdenum cofactor + AMP + H2O (R09735, EC 2.10.1.1). Catalysed by molybdopterin molybdotransferase: SAP2_07130.

[Staphyloxanthin biosynthesis, bacteria, farnesyl-PP => staphyloxanthin (module M01038, complete in this genome)]
(1) trans,trans-Farnesyl diphosphate <=> Presqualene diphosphate. 2 trans,trans-Farnesyl diphosphate <=> Diphosphate + Presqualene diphosphate (R00702, EC 2.5.1.21, 2.5.1.96). Catalysed by farnesyl-diphosphate farnesyltransferase: SAP2_11940; 4,4'-diapophytoene synthase: crtM (SAP2_00930).
(2) Presqualene diphosphate <=> 4,4'-Diapophytoene. Presqualene diphosphate <=> 4,4'-Diapophytoene + Diphosphate (R09793, EC 2.5.1.96). Catalysed by 4,4'-diapophytoene synthase: crtM.
(3) 4,4'-Diapophytoene <=> 4,4'-Diaponeurosporene. 4,4'-Diapophytoene + 3 FAD <=> 4,4'-Diaponeurosporene + 3 FADH2 (R07653, EC 1.3.8.2). Catalysed by 4,4'-diapophytoene desaturase: crtN (SAP2_00940).
(4) 4,4'-Diaponeurosporene <=> 4,4'-Diaponeurosporen-4-al. 4,4'-Diaponeurosporene + 2 Reduced acceptor + 2 Oxygen <=> 4,4'-Diaponeurosporen-4-al + 2 Acceptor + 3 H2O (R09727, EC 1.14.99.44). Catalysed by diapolycopene oxygenase: crtP (SAP2_00910).
(5) 4,4'-Diaponeurosporen-4-al <=> 4,4'-Diaponeurosporenic acid. 4,4'-Diaponeurosporen-4-al + Reduced acceptor + Oxygen <=> 4,4'-Diaponeurosporenic acid + Acceptor + H2O (R09728, EC 1.2.99.-). Catalysed by 4,4'-diapolycopenoate synthase / 4,4'-diaponeurosporenal dehydrogenase: SAP2_09350; diapolycopene oxygenase: crtP.
(6) 4,4'-Diaponeurosporenic acid <=> Glucosyl-4,4'-diaponeurosporenoate (R07655, EC 2.4.1.-). Catalysed by 4,4'-diaponeurosporenoate glycosyltransferase: crtQ (SAP2_00920).
